L_rhamnosus_GG (RLChang-Lab/iGR413-LGG): Galactose metabolism
Organism: an organism or community that the file does not name
25 reactions and 29 genes.

reaction | equation | compartment | EC | gene rule | PMID
Lactose galactohydrolase | Lactose + H2O -> Alpha D-glucose + Beta D-Galactose | cytoplasm | 3.2.1.108, 3.2.1.23 | LGG_00336 or LGG_00470 | -
Aldose 1 epimerase | Beta D-Galactose <-> Alpha D galactose | cytoplasm | 5.1.3.3 | LGG_00657 | -
Galactokinase | Alpha D galactose + ATP -> Alpha-D-Galactose 1-phosphate + H+ + ADP | cytoplasm | 2.7.1.6 | LGG_00653 | -
UDPglucose--hexose-1-phosphate uridylyltransferase | UDPglucose + Alpha-D-Galactose 1-phosphate <-> D-Glucose 1-phosphate + UDPgalactose | cytoplasm | 2.7.7.12 | LGG_00655 | -
Phosphoglucomutase | D-Glucose 1-phosphate <-> Alpha-D-glucose 6 phosphate | cytoplasm | 5.4.2.2, 5.4.2.5 | LGG_00921 | -
UTP-glucose-1-phosphate uridylyltransferase (irreversible) | D-Glucose 1-phosphate + UTP + H+ <-> UDPglucose + Diphosphate | cytoplasm | 2.7.7.9 | LGG_01062 | -
UDPglucose 4-epimerase | UDPglucose <-> UDPgalactose | cytoplasm | 5.1.3.2 | LGG_00654 | -
UDPgalactopyranose mutase | UDPgalactose <-> UDP-D-galacto-1,4-furanose | cytoplasm | 5.4.99.9 | LGG_02050 | -
Glucokinase/hexokinase (glc-A) | Alpha D-glucose + ATP -> Alpha-D-glucose 6 phosphate + H+ + ADP | cytoplasm | 2.7.1.1, 2.7.1.2 | - | -
6-phospho-beta-galactosidase | H2O + Lactose-6-phosphate -> D-Galactose 6-phosphate + Beta-D-Glucose | cytoplasm | 3.2.1.85 | LGG_01821 or LGG_00650 | -
D-Galactose 6-phosphate <=> D-Tagatose 6-phosphate | D-Galactose 6-phosphate <-> D-Tagatose 6-phosphate | cytoplasm | 5.3.1.26 | LGG_00667 or LGG_00666 | -
Phosphofructokinase | D-Tagatose 6-phosphate + ATP -> D-Tagatose 1,6-biphosphate + H+ + ADP | cytoplasm | 2.7.1.144, 2.7.1.56, 2.7.1.11 | LGG_02648 or LGG_00341 or LGG_00664 or LGG_01374 or LGG_01360 | -
Tagatose-bisphosphate aldolase | D-Tagatose 1,6-biphosphate -> Glyceraldehyde 3-phosphate + Dihydroxyacetone phosphate | cytoplasm | 4.1.2.40 | LGG_02575 or LGG_00665 | -
Stachyose fructohydrolase | Stachyose + H2O -> Beta-D-fructose + Manninotriose | cytoplasm | 3.2.1.26 | LGG_02107 | -
Manninotriose galactohydrolase | H2O + Manninotriose -> Alpha D galactose + Melibiose | cytoplasm | 3.2.1.22 | LGG_01280 or LGG_02492 or LGG_01001 or LGG_02852 or LGG_01644 or LGG_02079 | -
Melibiose + H2O => alpha-D-Galactose + alpha-D-Glucose | H2O + Melibiose -> Alpha D galactose + Alpha D-glucose | cytoplasm | 3.2.1.22 | LGG_02079 or LGG_01280 or LGG_01644 or LGG_02852 or LGG_01001 or LGG_02492 | -
Epimelibiose galactohydrolase | Epimelibiose + H2O -> Beta D-Galactose + D-Mannose | cytoplasm | 3.2.1.22 | LGG_01001 or LGG_02492 or LGG_01280 or LGG_02852 or LGG_01644 or LGG_02079 | -
N-Acetyl-D-galactosamine 6-phosphate + H2O => D-Galactosamine 6-phosphate + Acetate | H2O + H+ + N Acetyl D galactosamine 6 phosphate C8H16NO9P -> D Galactosamine 6 phosphate + Acetate | cytoplasm | 3.5.1.25 | LGG_01862 or LGG_00334 | -
Galactan + H2O + H+ => beta-D-Galactose | H2O + Galactan + 2 H+ -> 2 Beta-D-Glucose | cytoplasm | 3.2.1.23 | LGG_00336 or LGG_00470 | -
3-O-alpha-D-Galactosyl-1D-myo-inositol galactohydrolase | H2O + 1 alpha D Galactosyl myo inositol -> Myo-Inositol + Beta D-Galactose | cytoplasm | 3.2.1.22 | LGG_01644 or LGG_02492 or LGG_02079 or LGG_01001 or LGG_01280 or LGG_02852 | -
Galactosylglycerol galactohydrolase Galactose metabolism EC:3.2.1.22 EC:3.2.1.23 | Galactosylglycerol + H2O -> Beta D-Galactose + Glycerol | cytoplasm | 3.2.1.22 | LGG_02852 or LGG_02079 or LGG_02492 or LGG_01280 or LGG_01644 or LGG_01001 | -
Stachyose galactohydrolase | Stachyose + H2O -> Raffinose + Beta D-Galactose | cytoplasm | 3.2.1.22 | LGG_01280 or LGG_01001 or LGG_02492 or LGG_01644 or LGG_02852 or LGG_02079 | -
Raffinose galactohydrolase | Raffinose + H2O -> Alpha D galactose + Sucrose | cytoplasm | 3.2.1.22 | LGG_01001 or LGG_01280 or LGG_02079 or LGG_01644 or LGG_02852 or LGG_02492 | -
Raffinose hydrolyzing enzyme | Raffinose + H2O -> Beta-D-fructose + Melibiose | cytoplasm | 3.2.1.26 | LGG_02107 | -
Melibiitol galactohydrolase | H2O + Melibiitol -> Alpha D galactose + D-Sorbitol | cytoplasm | 3.2.1.22 | LGG_01644 or LGG_02492 or LGG_02079 or LGG_02852 or LGG_01280 or LGG_01001 | -